Reactions with no subsystem in an organism or community that the file does not name (part 1 of 3)
Subsystem of allOutput (diCenzo-GC/S_meliloti_pSymA_swapping), a genome-scale metabolic model of an organism or community that the file does not name. It holds 453 reactions and 378 genes.

reaction | equation | compartment | EC | gene rule | PMID
Ferrocytochrome-c:oxygen oxidoreductase | 4 H+ + O2 + 4 Cytochrome c2+ <=> 2 H2O + 4 Cytochrome c3+ | cytosol | 1.7.2.1, 1.9.3.1 | ((Annotated_BL225C.CDS.11501 or Annotated_BL225C.CDS.11671 or Annotated_BL225C.CDS.11261) or smc01983 or (smc00009 or Annotated_BL225C.CDS.13199 or Annotated_BL225C.CDS.12452) or smc01985 or (smc00010 or Annotated_BL225C.CDS.12450) or (Annotated_BL225C.CDS.11499 or Annotated_BL225C.CDS.11259 or Annotated_BL225C.CDS.11673) or (Annotated_BL225C.CDS.11260 or Annotated_BL225C.CDS.11672 or Annotated_BL225C.CDS.11500) or (Annotated_BL225C.CDS.11498 or Annotated_BL225C.CDS.11674 or Annotated_BL225C.CDS.11258) or (Annotated_BL225C.CDS.12450 or smc00013) or smc01982 or smc03941 or smc01984) or ((smc01983 or (smc00009) or smc01985 or (smc00010) or (smc00013) or smc01982 or smc03941 or smc01984) or ((Annotated_BL225C.CDS.10639) or (Annotated_BL225C.CDS.10640))) | -
D-Mannose-6-phosphate ketol-isomerase | D-mannose-6-phosphate <=> D-fructose-6-phosphate | cytosol | 5.3.1.8 | smc03111 or smc03111 | -
ATP:D-fructose 6-phosphotransferase | D-Fructose + ATP <=> ADP + D-fructose-6-phosphate | cytosol | 2.7.1.1, 2.7.1.4 | (smc02167 or smc02846 or Annotated_BL225C.CDS.12446 or smc02164) or ((smc02167 or smc02846 or smc02164)) | -
Pyrophosphate:D-fructose-6-phosphate 1-phosphotransferase | PPi + D-fructose-6-phosphate <=> H+ + Phosphate + D-fructose-1,6-bisphosphate | cytosol | 2.7.1.90 | smc01852 or (smc01852) | -
D-Glucose-6-phosphate ketol-isomerase | D-glucose-6-phosphate <=> D-fructose-6-phosphate | cytosol | 5.3.1.9 | smc02042 or (smc02042) | -
1L-myo-Inositol-1-phosphate lyase (isomerizing) | Inositol 1-phosphate <=> D-glucose-6-phosphate | cytosol | - | Annotated_BL225C.CDS.13132 | -
Lactose galactohydrolase | H2O + LACT <=> D-Glucose + Galactose | cytosol | 3.2.1.108, 3.2.1.23 | Annotated_BL225C.CDS.13372 | -
xylose isomerase | D-Glucose <=> D-Fructose | cytosol | 5.3.1.5 | smc03163 or (smc03163) | -
Lactulose galactohydrolase | H2O + Lactulose <=> D-Fructose + Galactose | cytosol | 3.2.1.108, 3.2.1.23 | Annotated_BL225C.CDS.13372 | -
Psicose isomerase | D-Psicose <=> D-Fructose | cytosol | - | Annotated_BL225C.CDS.12910 | -
Methyl beta D galactoside galactohydrolase | H2O + Methyl beta-D-galactoside <=> Galactose + Methane | cytosol | 3.2.1.108, 3.2.1.23 | Annotated_BL225C.CDS.13372 | -
rxn00847 | Pyrroloquinoline-quinone + Methanol => Formaldehyde + PQQH2 | cytosol | 1.1.99.8 | Annotated_BL225C.CDS.13200 | -
N-methyl glutamate dehydrogenase | NADH + H2O + N-Methyl-L-glutamate <=> NAD + L-Glutamate + Formaldehyde | cytosol | - | (smc02605 and smc02606 and smc02607 and smc02608) or (smc02605 and smc02606 and smc02607 and smc02608) | -
10-Formyltetrahydrofolate:L-glutamate ligase (ADP-forming) | ATP + L-Glutamate + 10-Formyltetrahydrofolate => H+ + Phosphate + ADP + 10-Formyl-THF-L-glutamate | cytosol | 6.3.2.12, 6.3.2.17 | (smc02763 and smc02763) or ((smc02763 and smc02763)) | -
4-Hydroxy-L-glutamate:2-oxoglutarate aminotransferase | 2-Oxoglutarate + 4-Hydroxy-L-glutamate <=> L-Glutamate + 4-Hydroxy-2-oxoglutarate | cytosol | 2.6.1.23 | (smc04326 or smc01578 or smc00294 or smc00387 or smc02262 or Annotated_BL225C.CDS.13334 or smc01969 or smc04386) or ((smc04326 or smc01578 or smc00294 or smc00387 or smc02262 or smc01969 or smc04386) or (Annotated_BL225C.CDS.12093 or Annotated_BL225C.CDS.11462 or Annotated_BL225C.CDS.11393)) | -
(5-Glutamyl)-peptide:amino-acid 5-glutamyltransferase | H+ + L-Glutamate + L-3-Cyanoalanine => H2O + CO2 + gamma-Glutamyl-3-aminopropiononitrile | cytosol | 2.3.2.2 | Annotated_BL225C.CDS.13445 | -
Hydrogenobyrinate  <=> Hydrogenobyrinate a,c diamide | H2O + 2 ATP + 2 L-Glutamine + Hydrogenobyrinate <=> PPi + 2 ADP + 2 L-Glutamate + Hydrogenobyrinate diamide | cytosol | - | smc04282 or smc04282 | -
aminopeptidase | H2O + gly-glu-L <=> L-Glutamate + Glycine | cytosol | - | (smc02825 or Annotated_BL225C.CDS.11821 or smc02370 or (Annotated_BL225C.CDS.12275 or smc00298) or smc00585) or ((smc02825 or smc02370 or (smc00298) or smc00585)) | -
aminopeptidase | H2O + ala-L-glu-L <=> L-Glutamate + L-Alanine | cytosol | - | (smc02825 or Annotated_BL225C.CDS.11821 or smc02370 or (Annotated_BL225C.CDS.12275 or smc00298) or smc00585) or ((smc02825 or smc02370 or (smc00298) or smc00585)) | -
N-methyl-L-glutamate synthase | H2O + N5-Methyl-L-glutamine <=> NH3 + L-Glutamate + N-Methyl-L-glutamate | cytosol | - | (smc02610 and smc02611 and smc02612) or (smc02610 and smc02611 and smc02612) | -
N-acetylglutaminylglutamine amide synthase | L-Glutamine + cpdNAGG <=> L-Glutamate + cpdNAGGA | cytosol | - | Annotated_BL225C.CDS.12917 | -
aminopeptidase | H2O + ala-L-asp-L <=> L-Aspartate + L-Alanine | cytosol | 3.4.13.18 | (smc02825 or Annotated_BL225C.CDS.11821 or smc02370 or (Annotated_BL225C.CDS.12275 or smc00298) or smc00585) or ((smc02825 or smc02370 or (smc00298) or smc00585)) | -
aminopeptidase | H2O + H+ + met-L-ala-L <=> L-Methionine + L-Alanine | cytosol | - | (Annotated_BL225C.CDS.11821 or smc02825 or (Annotated_BL225C.CDS.12275 or smc00298) or smc00585 or smc02370) or ((smc02825 or (smc00298) or smc00585 or smc02370)) | -
aminopeptidase | H2O + Ala-Gln <=> L-Glutamine + L-Alanine | cytosol | 3.4.13.18 | (smc02825 or Annotated_BL225C.CDS.11821 or smc02370 or (Annotated_BL225C.CDS.12275 or smc00298) or smc00585) or ((smc02825 or smc02370 or (smc00298) or smc00585)) | -
aminopeptidase | H2O + L-alanylglycine <=> Glycine + L-Alanine | cytosol | 3.4.13.18 | (smc02825 or Annotated_BL225C.CDS.11821 or smc02370 or (Annotated_BL225C.CDS.12275 or smc00298) or smc00585) or ((smc02825 or smc02370 or (smc00298) or smc00585)) | -
aminopeptidase | H2O + Gly-Met <=> L-Methionine + Glycine | cytosol | 3.4.13.18 | (smc02825 or Annotated_BL225C.CDS.11821 or smc02370 or (Annotated_BL225C.CDS.12275 or smc00298) or smc00585) or ((smc02825 or smc02370 or (smc00298) or smc00585)) | -
aminopeptidase | H2O + gly-asp-L <=> L-Aspartate + Glycine | cytosol | 3.4.13.18 | (smc02825 or Annotated_BL225C.CDS.11821 or smc02370 or (Annotated_BL225C.CDS.12275 or smc00298) or smc00585) or ((smc02825 or smc02370 or (smc00298) or smc00585)) | -
aminopeptidase | H2O + gly-asn-L <=> Glycine + L-Asparagine | cytosol | - | (smc02825 or Annotated_BL225C.CDS.11821 or smc02370 or (Annotated_BL225C.CDS.12275 or smc00298) or smc00585) or ((smc02825 or smc02370 or (smc00298) or smc00585)) | -
aminopeptidase | H2O + Gly-Gln <=> L-Glutamine + Glycine | cytosol | 3.4.13.18 | (smc02825 or Annotated_BL225C.CDS.11821 or smc02370 or (Annotated_BL225C.CDS.12275 or smc00298) or smc00585) or ((smc02825 or smc02370 or (smc00298) or smc00585)) | -
Gly-Cys aminopeptidase | H2O + Gly-Cys <=> Glycine + L-Cysteine | cytosol | 3.4.11.2 | (smc02825 or Annotated_BL225C.CDS.11821 or smc02370 or (Annotated_BL225C.CDS.12275 or smc00298) or smc00585) or ((smc02825 or smc02370 or (smc00298) or smc00585)) | -
Gly-Leu aminopeptidase | H2O + Gly-Leu <=> Glycine + L-Leucine | cytosol | 3.4.11.2 | (smc02825 or Annotated_BL225C.CDS.11821 or smc02370 or (Annotated_BL225C.CDS.12275 or smc00298) or smc00585) or ((smc02825 or smc02370 or (smc00298) or smc00585)) | -
Gly-Phe aminopeptidase | H2O + Gly-Phe <=> Glycine + L-Phenylalanine | cytosol | 3.4.11.2 | (smc02825 or Annotated_BL225C.CDS.11821 or smc02370 or (Annotated_BL225C.CDS.12275 or smc00298) or smc00585) or ((smc02825 or smc02370 or (smc00298) or smc00585)) | -
Gly-Try aminopeptidase | H2O + Gly-Tyr <=> Glycine + L-Tyrosine | cytosol | 3.4.11.2 | (smc02825 or Annotated_BL225C.CDS.11821 or smc02370 or (Annotated_BL225C.CDS.12275 or smc00298) or smc00585) or ((smc02825 or smc02370 or (smc00298) or smc00585)) | -
thiazole phosphate synthesis | ATP + L-Tyrosine + L-Cysteine + 1-deoxy-D-xylulose5-phosphate => H2O + PPi + CO2 + AMP + L-Alanine + 4-Methyl-5--2-phosphoethyl-thiazole + 4-Hydroxy-benzylalcohol | cytosol | - | Annotated_BL225C.CDS.13412 and Annotated_BL225C.CDS.13411 | -
aminopeptidase | H2O + Ala-His <=> L-Alanine + L-Histidine | cytosol | 3.4.13.18 | (smc02825 or Annotated_BL225C.CDS.11821 or smc02370 or (Annotated_BL225C.CDS.12275 or smc00298) or smc00585) or ((smc02825 or smc02370 or (smc00298) or smc00585)) | -
aminopeptidase | H2O + ala-L-Thr-L <=> L-Alanine + L-Threonine | cytosol | - | (smc02825 or Annotated_BL225C.CDS.11821 or smc02370 or (Annotated_BL225C.CDS.12275 or smc00298) or smc00585) or ((smc02825 or smc02370 or (smc00298) or smc00585)) | -
Nitrogen fixing symbiosis reaction | Glycogen [cytosol] + 3 H+ [cytosol] + L-Aspartate [cytosol] + L-Alanine [cytosol] + L-Arginine [cytosol] + Palmitate [cytosol] + cpdFixed [cytosol] + 0.01 cpdSymCoF [cytosol] => L-Alanine [extracellular space] + L-Aspartate [extracellular space] + glycogen(n-1) [cytosol] + cpdFixed [extracellular space] | several | - | - | -
cpd00155 phosphorylase | Glycogen + H+ + Phosphate <=> glycogen(n-1) + Glucose-1-phosphate | cytosol | - | smc04460 or (smc04460) | -
glycogen synthase (ADPGlc) | glycogen(n-1) + ADPglucose <=> Glycogen + ADP | cytosol | 2.4.1.21 | (smc03924 or Annotated_BL225C.CDS.13524) or ((smc03924)) | -
Bulk soil biomass reaction | 0.0001 CoA + 0.0001 NADH + 0.0001 NAD + 0.0001 NADP + 0.0001 NADPH + 0.0001 Pyridoxal phosphate + 0.0001 Mg + 0.0001 fe3 + 0.0001 Fe2+ + 0.0001 K+ + 0.0001 Zn2+ + 0.017751 Peptidoglycan polymer (n subunits) + 0.0001 Ubiquinone-8 + 0.0001 GSH + 5.2742e-05 Spermidine + 0.0001 Mn2+ + 0.0001 Tetrahydrofolate + 0.0001 FAD + 0.0001 FADH2 + 0.0001 TPP + 0.012899 Phosphatidylglycerol dioctadec-11-enoyl + 0.0001 5-10-Methylenetetrahydrofolate + 0.00026356 Putrescine + 0.0001 PAN + 0.02467 Glycogen + 0.0001 Calomide + 0.0001 Co2+ + 0.0001 Folate + 0.0033073 1,2-Diacyl-sn-glycerol dioctadec-11-enoyl + 0.0001 Riboflavin + 0.043525 phosphatidylethanolamine dioctadec-11-enoyl + 0.0001 Na+ + 0.0001 BIOT + 0.0001 Holo-[carboxylase] + 0.0001 Oxidized glutathione + 0.0001 Ca2+ + 0.0071853 core oligosaccharide lipid A + 0.0027253 cardiolipin tetraoctadec-11-enoyl + 0.097369 Lecithin + 0.0033778 cpdOL + 1.0222 Poly-beta-hydroxybutyrate + 0.024919 cpdEPSLn + 0.0062297 cpdEPSHn + 0.00090612 DNA + 0.0022966 RNA + 0.00045458 Protein => Biomass + 0.02467 glycogen(n-1) + 0.017751 Peptidoglycan polymer (n-1 subunits) + 1.0222 ((R)-3-Hydroxybutanoyl)(n-2) + 0.024919 cpdEPSLn1 + 0.0062297 cpdEPSHn1 | cytosol | - | - | -
poly-beta-hydroxybutyrate synthesis | ((R)-3-Hydroxybutanoyl)(n-2) + 2 (R)-3-Hydroxybutanoyl-CoA <=> 2 CoA + Poly-beta-hydroxybutyrate | cytosol | 2.3.1.- | smc00296 or smc00296 | -
Rhizosphere soil biomass reaction | 0.017751 Peptidoglycan polymer (n subunits) + 5.2742e-05 Spermidine + 0.012899 Phosphatidylglycerol dioctadec-11-enoyl + 0.00026356 Putrescine + 0.02467 Glycogen + 0.0033073 1,2-Diacyl-sn-glycerol dioctadec-11-enoyl + 0.043525 phosphatidylethanolamine dioctadec-11-enoyl + 0.0071853 core oligosaccharide lipid A + 0.0027253 cardiolipin tetraoctadec-11-enoyl + 0.097369 Lecithin + 0.0033778 cpdOL + 1.0222 Poly-beta-hydroxybutyrate + 0.049837 cpdEPSLn + 0.012459 cpdEPSHn + 0.00090612 DNA + 0.0022966 RNA + 0.00045458 Protein + 0.0008927 cpdNodF => Biomass + 0.02467 glycogen(n-1) + 0.017751 Peptidoglycan polymer (n-1 subunits) + 1.0222 ((R)-3-Hydroxybutanoyl)(n-2) + 0.049837 cpdEPSLn1 + 0.012459 cpdEPSHn1 | cytosol | - | - | -
Peptidoglycan subunit synthesis | Peptidoglycan polymer (n-1 subunits) + Undecaprenyl-diphospho-N-acetylmuramoyl--N-acetylglucosamine-L-ala-D-glu-meso-2-6-diaminopimeloyl-D-ala-D-ala <=> Peptidoglycan polymer (n subunits) + Bactoprenyl diphosphate | cytosol | - | (smc02856 or Annotated_BL225C.CDS.10665 or smc00122 or Annotated_BL225C.CDS.10860 or smc01334 or Annotated_BL225C.CDS.12591) or ((smc02856 or smc00122 or smc01334)) | -
HMW Succinoglycan biosynthesis | cpdEPSHn1 + cpdEPSi11 => cpdEPSHn + Bactoprenyl diphosphate | cytosol | - | Annotated_BL225C.CDS.12314 and Annotated_BL225C.CDS.12331 | -
HMW Succinoglycan cleavage | cpdEPSHn + cpdEPSLn1 => cpdEPSLn + cpdEPSHn1 | cytosol | - | Annotated_BL225C.CDS.12320 or Annotated_BL225C.CDS.12342 | -
LMW Succinoglycan biosynthesis | cpdEPSLn1 + cpdEPSi11 => cpdEPSLn + Bactoprenyl diphosphate | cytosol | - | Annotated_BL225C.CDS.12314 and Annotated_BL225C.CDS.12324 | -
Threonine phosphate synthase | ATP + L-Threonine <=> ADP + L-Threonine phosphate | cytosol | - | unknown gene | -
O-Succinyl-L-homoserine succinate-lyase (adding cysteine) | Succinate + Cystathionine <=> L-Cysteine + O-Succinyl-L-homoserine | cytosol | 2.5.1.48 | (smc02595 or smc01976 or smc01666) or ((smc02595 or smc01976 or smc01666)) | -
sulphur atom for Fe_S cluster biogenesis | L-Cysteine => L-Alanine + S | cytosol | - | smc00529 or smc00529 | -
Iron sulfur cluster assembly | 4 Fe2+ + 2 S => cpdFe4S4 | cytosol | - | smc01006 or smc01006 | -
Symbiosis cofactors | Mg + Calomide + Oxidized glutathione + H+ + ATP + Thiamin + Pyridoxol + Molybdate + hemeO + Homocitrate + cpdFe4S4 => cpdSymCoF | cytosol | - | none (spontaneous) | -
N-acetylglutaminylglutamine synthase | 2 L-Glutamine + Acetyl-CoA <=> CoA + H2O + H+ + cpdNAGG | cytosol | - | Annotated_BL225C.CDS.12916 | -
dimethylamine monooxygenase | NADH + H+ + O2 + (CH3)2NH <=> NAD + H2O + Formaldehyde + Methanamine | cytosol | - | (smc04150 and smc04151 and smc04152 and smc04153) or (smc04150 and smc04151 and smc04152 and smc04153) | -
Stachydrine N-demethylation | NADH + H+ + O2 + Stachydrine <=> NAD + H2O + Formaldehyde + cpdNMLP | cytosol | - | Annotated_BL225C.CDS.11456 and Annotated_BL225C.CDS.11457 and Annotated_BL225C.CDS.11492 | -
N-methyl-L-proline N-demethylation | H2O + O2 + cpdNMLP <=> H2O2 + Formaldehyde + L-Proline | cytosol | - | Annotated_BL225C.CDS.12390 | -
Cystathionine L-homocysteine-lyase (deaminating) | H2O + Cystathionine => Pyruvate + NH3 + Homocysteine | cytosol | 4.4.1.8 | smc02117 or (smc02117 or (Annotated_BL225C.CDS.11306)) | -
2-Acetolactate pyruvate-lyase (carboxylating) | TPP + ALCTT <=> Pyruvate + 2-Hydroxyethyl-ThPP | cytosol | 2.2.1.6 | (smc01431 and smc01430) or ((smc01431 and smc01430)) | -
D-Amino acid dehydrogenase | FAD + H2O + D-Alanine <=> FADH2 + Pyruvate + NH3 | cytosol | 1.4.99.1 | (smc03265 or smc00797 or smc03200) or ((smc00797 or smc03200)) | -
(S)-2-Aceto-2-hydroxybutanoate pyruvate-lyase (carboxylating) | 2-Hydroxyethyl-ThPP + 2-Oxobutyrate <=> TPP + 2-Aceto-2-hydroxybutanoate | cytosol | 2.2.1.6 | (smc01431 and smc01430) or ((smc01431 and smc01430)) | -
3-Phospho-D-glyceroyl phosphate phosphohydrolase | H2O + 1,3-Bisphospho-D-glycerate => 2 H+ + Phosphate + 3-Phosphoglycerate | cytosol | 3.6.1.7 | Annotated_BL225C.CDS.6804 | -
Dihydrolipoamide:NAD+ oxidoreductase | NAD + Dihydrolipoamide <=> NADH + H+ + Lipoamide | cytosol | 1.8.1.4 | (smc02487 or smc03204 or smc01035) or ((smc02487 or smc03204 or smc01035)) | -
R Tartrate carboxy lyase | H+ + Tartrate => CO2 + Glycerate | cytosol | 4.1.1.73 | Annotated_BL225C.CDS.10619 and Annotated_BL225C.CDS.10619 | -
3-Hydroxy-2-methylpropanoate:NAD+ oxidoreductase | NAD + 3-Hydroxyisobutyrate <=> NADH + H+ + 3-Oxo-2-methylpropanoate | cytosol | 1.1.1.31 | ((Annotated_BL225C.CDS.13518 or Annotated_BL225C.CDS.13491) or (smc01638 or smc02227)) or (((smc01638 or smc02227))) | -
2-Methyl-3-oxopropanoate:NAD+ oxidoreductase (CoA-propanoylating) | CoA + NAD + 3-Oxo-2-methylpropanoate <=> NADH + CO2 + Propionyl-CoA | cytosol | 1.2.1.27 | smc00781 or (smc00781) | -
ATP:erythritol 4-phosphotransferase | ATP + Phycite <=> ADP + D-Erythritol 4-phosphate | cytosol | 2.7.1.27 | smc01623 or smc01623 | -
Erythritol 4-phosphate dehydrogenase | NAD + D-Erythritol 4-phosphate <=> NADH + H+ + D-Erythrulose | cytosol | - | smc01620 or smc01620 | -
D-erythrulose-1-P dehydrogenase | NAD + D-Erythrulose <=> NADH + H+ + cpdERYI3 | cytosol | - | smc01616 or smc01616 | -
3-keto-erythrose-4-phosphate dehydrogenase | NAD + cpdERYI3 <=> NADH + H+ + cpdERYI4 | cytosol | - | unknown gene | -
3-keto-erythronate-4-phosphate decarboxylase | cpdERYI4 <=> CO2 + Glycerone-phosphate | cytosol | - | unknown gene | -
Glycerone phosphate phosphohydrolase (alkaline optimum) | H2O + Glycerone-phosphate => H+ + Phosphate + Glycerone | cytosol | 3.1.3.1, 3.1.3.2 | (smc01907 or smc03108) or ((smc01907 or smc03108) or (Annotated_BL225C.CDS.12810 or Annotated_BL225C.CDS.6990)) | -
ATP:adonitol 1-phosphotransferase | ATP + Ribitol <=> ADP + cpdADO1P | cytosol | 2.7.1.27 | smc01623 or smc01623 | -
Adonitol 1-phosphate dehydrogenase | NAD + cpdADO1P <=> NADH + H+ + cpdXYL1P | cytosol | - | smc01622 or smc01622 | -
L-xylulose 1-phosphate aldolase | cpdXYL1P <=> cpdRIB1P | cytosol | - | smc01623 or smc01623 | -
Adonitol 1-phosphate dehydrogenase | H2O + cpdARA1P <=> H+ + ADP + cpdRIB1P | cytosol | - | smc01622 or smc01622 | -
D-ribulose 1-phosphate phosphatase | cpdRIB1P <=> Phosphate + D-Ribulose | cytosol | - | smc01617 or smc01617 | -
ATP:L-arabitol 1-phosphotransferase | ATP + L-Lyxitol <=> ADP + cpdARA1P | cytosol | 2.7.1.27 | smc01623 or smc01623 | -
NG,NG-Dimethyl-L-arginine dimethylamidohydrolase | H2O + NG,NG-Dimethyl-L-arginine => Citrulline + (CH3)2NH | cytosol | 3.5.3.18 | Annotated_BL225C.CDS.12584 | -
2-Methylpropanoyl-CoA:oxygen 2,3-oxidoreductase | O2 + 2 Isobutyryl-CoA => 2 H2O + 2 Methacrylyl-CoA | cytosol | 1.3.99.2 | (Annotated_BL225C.CDS.11782 or smc01639 or Annotated_BL225C.CDS.11177) or ((smc01639)) | -
2-Acetolactate methylmutase | ALCTT <=> 2-Oxo-3-hydroxyisovalerate | cytosol | 5.4.99.3 | smc04346 or (smc04346) | -
O-Succinylbenzoyl-CoA 1,4-dihydroxy-2-naphthoate-lyase | Succinylbenzoyl-CoA => CoA + 1-4-Dihydroxy-2-naphthoate | cytosol | 4.1.3.36 | unknown gene | -
4a-hydroxytetrahydrobiopterin hydro-lyase | 4a-Hydroxytetrahydrobiopterin <=> H2O + Dihydrobiopterin | cytosol | 4.2.1.96 | smc03834 or (smc03834) | -
Undecaprenyl-diphospho-N-acetylmuramoyl-(N-acetylglucosamine)- | NH3 + ATP + Undecaprenyl-diphospho-N-acetylmuramoyl-(N-acetylglucosamine)-L-alanyl-D-glutamyl-L-lysyl-D-alanyl-D-alanine => H+ + Phosphate + ADP + Undecaprenyl-diphospho-N-acetylmuramoyl-(N-acetylglucosamine)-L-alanyl-D-glutaminyl-L-lysyl-D-alanyl-D-alanine | cytosol | 6.3.1.2 | smc00948 or (smc00948) | -
Undecaprenyl-diphospho-N-acetylmuramoyl-(N-acetylglucosamine)- | NH3 + ATP + Undecaprenyl-diphospho-N-acetylmuramoyl--N-acetylglucosamine-L-ala-D-glu-meso-2-6-diaminopimeloyl-D-ala-D-ala => H+ + Phosphate + ADP + Undecaprenyl-diphospho-N-acetylmuramoyl-(N-acetylglucosamine)-L-alanyl-D-glutaminyl-meso-2,6-diaminopimeloyl-D-alanyl-D-alanine | cytosol | 6.3.1.2 | smc00948 or (smc00948) | -
trans-hexaprenyltranstransferase | Isopentenyldiphosphate + all-trans-Hexaprenyl diphosphate => PPi + all-trans-Heptaprenyl diphosphate | cytosol | 2.5.1.-, 2.5.1.30 | unknown gene | -
rxn12008 | Isopentenyldiphosphate + all-trans-Heptaprenyl diphosphate => PPi + Farnesylfarnesylgeraniol | cytosol | 2.5.1.- | unknown gene | -
rxn03931 | H2O + DKDI => H+ + DKH | cytosol | 3.7.1.- | smc01166 or (smc01166) | -
ATP:5-dehydro-2-deoxy-D-gluconate 6-phosphotransferase | ATP + DKH <=> ADP + DKHP | cytosol | - | (smc00432 and smc01165) or ((smc00432 and smc01165)) | -
nitric oxide, NAD(P)H2:oxygen oxidoreductase | NADH + 2 O2 + 2 NO <=> NAD + H+ + 2 Nitrate | cytosol | 1.14.12.17 | Annotated_BL225C.CDS.11659 | -
nitric oxide, NADPH2:oxygen oxidoreductase | NADPH + 2 O2 + 2 NO <=> NADP + H+ + 2 Nitrate | cytosol | 1.14.12.17 | Annotated_BL225C.CDS.11659 | -
S-adenosyl-L-methionine:(E)-prop-1-ene-1,2,3-tricarboxylate | S-Adenosyl-L-methionine + trans-Aconitate <=> S-Adenosyl-homocysteine + (E)-3-(Methoxycarbonyl)pent-2-enedioate | cytosol | 2.1.1.144 | smc00225 or (smc00225) | -
S-adenosyl-L-methionine:cobalt-factor-II C20-methyltransferase | S-Adenosyl-L-methionine + Cobalt-precorrin 2 <=> H+ + S-Adenosyl-homocysteine + Cobalt-precorrin 3 | cytosol | 2.1.1.151 | smc03191 or (smc03191) | -
monomethylphosphatidylethanolamine methylation | S-Adenosyl-L-methionine + cpdMMPE <=> S-Adenosyl-homocysteine + cpdDMPE | cytosol | - | smc00414 or smc00414 | -
phosphatidylethanolamine methylation | phosphatidylethanolamine dioctadec-11-enoyl + S-Adenosyl-L-methionine <=> S-Adenosyl-homocysteine + cpdMMPE | cytosol | - | smc00414 or smc00414 | -
dimethylphosphatidylethanolamine methylation | S-Adenosyl-L-methionine + cpdDMPE <=> Lecithin + S-Adenosyl-homocysteine | cytosol | - | smc00414 or smc00414 | -
rxn04132 | H2O + 5-Hydroxyisourate => CO2 + (R)-Allantoin | cytosol | - | (Annotated_BL225C.CDS.12238 or Annotated_BL225C.CDS.12603) or (unknown gene) | -
rxn04133 | H2O + 5-Hydroxyisourate => CO2 + Allantoin | cytosol | - | none (spontaneous) | -
isochorismate:2-oxoglutarate:cyclodienyltransferase(decarboxylating, | H+ + 2-Oxoglutarate + Isochorismate => CO2 + Pyruvate + SHCHC | cytosol | 2.5.1.64, 4.1.1.71, 4.1.3.- | unknown gene | -
NCAIR synthetase and NCAIR mutase | ATP + H2CO3 + AIR => H+ + Phosphate + ADP + 5'-Phosphoribosyl-4-carboxy-5-aminoimidazole | cytosol | - | (smc04001 and smc04002) or ((smc04001 and smc04002)) | -
FACOAL140(ISO) | CoA + H+ + ATP + fa1 => PPi + AMP + fa1coa | cytosol | 6.2.1.3 | (smc00592 or smc02162 or smc00965 or smc00261) or ((smc00592 or smc02162 or smc00965 or smc00261)) | -
isotetradecanoyl-glycerol-3-phosphate O-acyltransferase | Glycerol-3-phosphate + fa1coa => CoA + 1-isotetradecanoyl-sn-glycerol 3-phosphate | cytosol | 2.3.1.15 | (smc01362 and smc01784) or ((smc01362 and smc01784)) | -
isotetradecanoyl-1-acylglycerol-3-phosphate O-acyltransferase | fa1coa + 1-isotetradecanoyl-sn-glycerol 3-phosphate => CoA + 1,2-diisotetradecanoyl-sn-glycerol 3-phosphate | cytosol | 2.3.1.51 | (smc02158 or smc01116) or ((smc02158 or smc01116)) | -
isotetradecanoyl-phosphatidate cytidylyltransferase | CTP + 1,2-diisotetradecanoyl-sn-glycerol 3-phosphate <=> PPi + CDP-1,2-diisotetradecanoylglycerol | cytosol | 2.7.7.41 | (smc02157 or smc02096) or ((smc02157 or smc02096)) | -
isotetradecanoyl-CDPdiacylglycerol-serine O-phosphatidyltransferase | L-Serine + CDP-1,2-diisotetradecanoylglycerol => H+ + CMP + Diisotetradecanoylphosphatidylserine | cytosol | 2.7.8.8 | smc00552 or (smc00552 or (Annotated_BL225C.CDS.4598)) | -
isotetradecanoyl-phosphatidylserine decarboxylase | 2 H+ + Diisotetradecanoylphosphatidylserine <=> CO2 + Diisotetradecanoylphosphatidylethanolamine | cytosol | 4.1.1.65 | smc00551 or (smc00551) | -
isotetradecanoyl-CDPdiacylglycerol:sn-glycerol-3-phosphate 3-phosphatidyltransferase | Glycerol-3-phosphate + CDP-1,2-diisotetradecanoylglycerol <=> CMP + Diisotetradecanoylphosphatidylglycerophosphate | cytosol | 2.7.8.5 | (smc02159 or smc00601) or ((smc02159 or smc00601)) | -
isotetradecanoyl-Phosphatidylglycerophosphate phosphohydrolase | H2O + Diisotetradecanoylphosphatidylglycerophosphate => H+ + Phosphate + Diisotetradecanoylphosphatidylglycerol | cytosol | 3.1.3.27 | smc04406 or (smc04406) | -
isotetradecanoyl-cardiolipin synthase | 2 Diisotetradecanoylphosphatidylglycerol <=> Glycerol + Isotetradecanoylcardiolipin (B. subtilis) | cytosol | - | (smc02076 or smc04448) or ((smc02076 or smc04448)) | -
cardiolipin synthase (periplasmic, n-C18:1) | 2 Phosphatidylglycerol dioctadec-11-enoyl <=> cardiolipin tetraoctadec-11-enoyl + Glycerol | cytosol | - | smc02076 or smc02076 | -
palmitoyl-cardiolipin synthase | 2 Phosphatidylglycerol dihexadecanoyl <=> Glycerol + Palmitoylcardiolipin (B. subtilis) | cytosol | - | (smc02076 or smc04448) or ((smc02076 or smc04448)) | -
myristoyl-cardiolipin synthase | 2 Phosphatidylglycerol ditetradecanoyl <=> Glycerol + Myristoylcardiolipin (B. subtilis) | cytosol | - | (smc02076 or smc04448) or ((smc02076 or smc04448)) | -
stearoyl-cardiolipin synthase | 2 Phosphatidylglycerol dioctadecanoyl <=> Glycerol + Stearoylcardiolipin (B. subtilis) | cytosol | - | (smc02076 or smc04448) or ((smc02076 or smc04448)) | -
isoheptadecanoyl-cardiolipin synthase | 2 Diisoheptadecanoylphosphatidylglycerol <=> Glycerol + Isoheptadecanoylcardiolipin (B. subtilis) | cytosol | - | (smc02076 or smc04448) or ((smc02076 or smc04448)) | -
anteisoheptadecanoyl-cardiolipin synthase | 2 Dianteisoheptadecanoylphosphatidylglycerol <=> Glycerol + Anteisoheptadecanoylcardiolipin (B. subtilis) | cytosol | - | (smc02076 or smc04448) or ((smc02076 or smc04448)) | -
isopentadecanoyl-cardiolipin synthase | 2 Diisopentadecanoylphosphatidylglycerol <=> Glycerol + Isopentadecanoylcardiolipin (B. subtilis) | cytosol | - | (smc02076 or smc04448) or ((smc02076 or smc04448)) | -
anteisopentadecanoyl-cardiolipin synthase | 2 Dianteisopentadecanoylphosphatidylglycerol <=> Glycerol + Anteisopentadecanoylcardiolipin (B. subtilis) | cytosol | - | (smc02076 or smc04448) or ((smc02076 or smc04448)) | -
isohexadecanoyl-cardiolipin synthase | 2 Diisohexadecanoylphosphatidylglycerol <=> Glycerol + Isohexadecanoylcardiolipin (B. subtilis) | cytosol | - | (smc02076 or smc04448) or ((smc02076 or smc04448)) | -
isotetradecanoyl-Diacylglycerol kinase | ATP + 1,2-Diisotetradecanoyl-sn-glycerol <=> ADP + 1,2-diisotetradecanoyl-sn-glycerol 3-phosphate | cytosol | 2.7.1.107 | smc04213 or smc04213 | -
FACOAL150(anteiso) | CoA + H+ + ATP + fa4 => PPi + AMP + fa4coa | cytosol | 6.2.1.3 | (smc00592 or smc02162 or smc00965 or smc00261) or ((smc00592 or smc02162 or smc00965 or smc00261)) | -
anteisopentadecanoyl-glycerol-3-phosphate O-acyltransferase | Glycerol-3-phosphate + fa4coa => CoA + 1-anteisopentadecanoyl-sn-glycerol 3-phosphate | cytosol | 2.3.1.15 | (smc01362 and smc01784) or ((smc01362 and smc01784)) | -
anteisopentadecanoyl-1-acylglycerol-3-phosphate O-acyltransferase | fa4coa + 1-anteisopentadecanoyl-sn-glycerol 3-phosphate => CoA + 1,2-dianteisopentadecanoyl-sn-glycerol 3-phosphate | cytosol | 2.3.1.51 | (smc02158 or smc01116) or ((smc02158 or smc01116)) | -
anteisopentadecanoyl-phosphatidate cytidylyltransferase | CTP + 1,2-dianteisopentadecanoyl-sn-glycerol 3-phosphate <=> PPi + CDP-1,2-dianteisopentadecanoylglycerol | cytosol | 2.7.7.41 | (smc02157 or smc02096) or ((smc02157 or smc02096)) | -
anteisopentadecanoyl-CDPdiacylglycerol-serine O-phosphatidyltransferase | L-Serine + CDP-1,2-dianteisopentadecanoylglycerol => H+ + CMP + Dianteisopentadecanoylphosphatidylserine | cytosol | 2.7.8.8 | smc00552 or (smc00552 or (Annotated_BL225C.CDS.4598)) | -
anteisopentadecanoyl-phosphatidylserine decarboxylase | 2 H+ + Dianteisopentadecanoylphosphatidylserine <=> CO2 + Dianteisopentadecanoylphosphatidylethanolamine | cytosol | 4.1.1.65 | smc00551 or (smc00551) | -
anteisopentadecanoyl-CDPdiacylglycerol:sn-glycerol-3-phosphate 3-phosphatidyltransferase | Glycerol-3-phosphate + CDP-1,2-dianteisopentadecanoylglycerol <=> CMP + Dianteisopentadecanoylphosphatidylglycerophosphate | cytosol | 2.7.8.5 | (smc02159 or smc00601) or ((smc02159 or smc00601)) | -
anteisopentadecanoyl-Phosphatidylglycerophosphate phosphohydrolase | H2O + Dianteisopentadecanoylphosphatidylglycerophosphate => H+ + Phosphate + Dianteisopentadecanoylphosphatidylglycerol | cytosol | 3.1.3.27 | smc04406 or (smc04406) | -
anteisopentadecanoyl-Diacylglycerol kinase | ATP + 1,2-Dianteisopentadecanoyl-sn-glycerol <=> ADP + 1,2-dianteisopentadecanoyl-sn-glycerol 3-phosphate | cytosol | 2.7.1.107 | smc04213 or smc04213 | -
FACOAL150(ISO) | CoA + H+ + ATP + fa3 => PPi + AMP + fa3coa | cytosol | 6.2.1.3 | (smc00592 or smc02162 or smc00965 or smc00261) or ((smc00592 or smc02162 or smc00965 or smc00261)) | -
isopentadecanoyl-glycerol-3-phosphate O-acyltransferase | Glycerol-3-phosphate + fa3coa => CoA + 1-isopentadecanoyl-sn-glycerol 3-phosphate | cytosol | 2.3.1.15 | (smc01362 and smc01784) or ((smc01362 and smc01784)) | -
isopentadecanoyl-1-acylglycerol-3-phosphate O-acyltransferase | fa3coa + 1-isopentadecanoyl-sn-glycerol 3-phosphate => CoA + 1,2-diisopentadecanoyl-sn-glycerol 3-phosphate | cytosol | 2.3.1.51 | (smc02158 or smc01116) or ((smc02158 or smc01116)) | -
isopentadecanoyl-phosphatidate cytidylyltransferase | CTP + 1,2-diisopentadecanoyl-sn-glycerol 3-phosphate <=> PPi + CDP-1,2-diisopentadecanoylglycerol | cytosol | 2.7.7.41 | (smc02157 or smc02096) or ((smc02157 or smc02096)) | -
isopentadecanoyl-CDPdiacylglycerol-serine O-phosphatidyltransferase | L-Serine + CDP-1,2-diisopentadecanoylglycerol => H+ + CMP + Diisopentadecanoylphosphatidylserine | cytosol | 2.7.8.8 | smc00552 or (smc00552 or (Annotated_BL225C.CDS.4598)) | -
isopentadecanoyl-phosphatidylserine decarboxylase | 2 H+ + Diisopentadecanoylphosphatidylserine <=> CO2 + Diisopentadecanoylphosphatidylethanolamine | cytosol | 4.1.1.65 | smc00551 or (smc00551) | -
isopentadecanoyl-CDPdiacylglycerol:sn-glycerol-3-phosphate 3-phosphatidyltransferase | Glycerol-3-phosphate + CDP-1,2-diisopentadecanoylglycerol <=> CMP + Diisopentadecanoylphosphatidylglycerophosphate | cytosol | 2.7.8.5 | (smc02159 or smc00601) or ((smc02159 or smc00601)) | -
isopentadecanoyl-Phosphatidylglycerophosphate phosphohydrolase | H2O + Diisopentadecanoylphosphatidylglycerophosphate => H+ + Phosphate + Diisopentadecanoylphosphatidylglycerol | cytosol | 3.1.3.27 | smc04406 or (smc04406) | -
isopentadecanoyl-Diacylglycerol kinase | ATP + 1,2-Diisopentadecanoyl-sn-glycerol <=> ADP + 1,2-diisopentadecanoyl-sn-glycerol 3-phosphate | cytosol | 2.7.1.107 | smc04213 or smc04213 | -
FACOAL160(ISO) | CoA + H+ + ATP + fa6 => PPi + AMP + fa6coa | cytosol | 6.2.1.3 | (smc00592 or smc02162 or smc00965 or smc00261) or ((smc00592 or smc02162 or smc00965 or smc00261)) | -
isohexadecanoyl-glycerol-3-phosphate O-acyltransferase | Glycerol-3-phosphate + fa6coa => CoA + 1-isohexadecanoyl-sn-glycerol 3-phosphate | cytosol | 2.3.1.15 | (smc01362 and smc01784) or ((smc01362 and smc01784)) | -
isohexadecanoyl-1-acylglycerol-3-phosphate O-acyltransferase | fa6coa + 1-isohexadecanoyl-sn-glycerol 3-phosphate => CoA + 1,2-diisohexadecanoyl-sn-glycerol 3-phosphate | cytosol | 2.3.1.51 | (smc02158 or smc01116) or ((smc02158 or smc01116)) | -
isohexadecanoyl-phosphatidate cytidylyltransferase | CTP + 1,2-diisohexadecanoyl-sn-glycerol 3-phosphate <=> PPi + CDP-1,2-diisohexadecanoylglycerol | cytosol | 2.7.7.41 | (smc02157 or smc02096) or ((smc02157 or smc02096)) | -
isohexadecanoyl-CDPdiacylglycerol-serine O-phosphatidyltransferase | L-Serine + CDP-1,2-diisohexadecanoylglycerol => H+ + CMP + Diisohexadecanoylphosphatidylserine | cytosol | 2.7.8.8 | smc00552 or (smc00552 or (Annotated_BL225C.CDS.4598)) | -
isohexadecanoyl-phosphatidylserine decarboxylase | 2 H+ + Diisohexadecanoylphosphatidylserine <=> CO2 + Diisohexadecanoylphosphatidylethanolamine | cytosol | 4.1.1.65 | smc00551 or (smc00551) | -
isohexadecanoyl-CDPdiacylglycerol:sn-glycerol-3-phosphate 3-phosphatidyltransferase | Glycerol-3-phosphate + CDP-1,2-diisohexadecanoylglycerol <=> CMP + Diisohexadecanoylphosphatidylglycerophosphate | cytosol | 2.7.8.5 | (smc02159 or smc00601) or ((smc02159 or smc00601)) | -
isohexadecanoyl-Phosphatidylglycerophosphate phosphohydrolase | H2O + Diisohexadecanoylphosphatidylglycerophosphate => H+ + Phosphate + Diisohexadecanoylphosphatidylglycerol | cytosol | 3.1.3.27 | smc04406 or (smc04406) | -
isohexadecanoyl-Diacylglycerol kinase | ATP + 1,2-Diisohexadecanoyl-sn-glycerol <=> ADP + 1,2-diisohexadecanoyl-sn-glycerol 3-phosphate | cytosol | 2.7.1.107 | smc04213 or smc04213 | -
FACOAL170(anteiso) | CoA + H+ + ATP + fa12 => PPi + AMP + fa12coa | cytosol | 6.2.1.3 | (smc00592 or smc02162 or smc00965 or smc00261) or ((smc00592 or smc02162 or smc00965 or smc00261)) | -
anteisoheptadecanoyl-glycerol-3-phosphate O-acyltransferase | Glycerol-3-phosphate + fa12coa => CoA + 1-anteisoheptadecanoyl-sn-glycerol 3-phosphate | cytosol | 2.3.1.15 | (smc01362 and smc01784) or ((smc01362 and smc01784)) | -
anteisoheptadecanoyl-1-acylglycerol-3-phosphate O-acyltransferase | fa12coa + 1-anteisoheptadecanoyl-sn-glycerol 3-phosphate => CoA + 1,2-dianteisoheptadecanoyl-sn-glycerol 3-phosphate | cytosol | 2.3.1.51 | (smc02158 or smc01116) or ((smc02158 or smc01116)) | -
anteisoheptadecanoyl-phosphatidate cytidylyltransferase | CTP + 1,2-dianteisoheptadecanoyl-sn-glycerol 3-phosphate <=> PPi + CDP-1,2-dianteisoheptadecanoylglycerol | cytosol | 2.7.7.41 | (smc02157 or smc02096) or ((smc02157 or smc02096)) | -
anteisoheptadecanoyl-CDPdiacylglycerol-serine O-phosphatidyltransferase | L-Serine + CDP-1,2-dianteisoheptadecanoylglycerol => H+ + CMP + Dianteisoheptadecanoylphosphatidylserine | cytosol | 2.7.8.8 | smc00552 or (smc00552 or (Annotated_BL225C.CDS.4598)) | -
anteisoheptadecanoyl-phosphatidylserine decarboxylase | 2 H+ + Dianteisoheptadecanoylphosphatidylserine <=> CO2 + Dianteisoheptadecanoylphosphatidylethanolamine | cytosol | 4.1.1.65 | smc00551 or (smc00551) | -
anteisoheptadecanoyl-CDPdiacylglycerol:sn-glycerol-3-phosphate 3-phosphatidyltransferase | Glycerol-3-phosphate + CDP-1,2-dianteisoheptadecanoylglycerol <=> CMP + Dianteisoheptadecanoylphosphatidylglycerophosphate | cytosol | 2.7.8.5 | (smc02159 or smc00601) or ((smc02159 or smc00601)) | -
anteisoheptadecanoyl-Phosphatidylglycerophosphate phosphohydrolase | H2O + Dianteisoheptadecanoylphosphatidylglycerophosphate => H+ + Phosphate + Dianteisoheptadecanoylphosphatidylglycerol | cytosol | 3.1.3.27 | smc04406 or (smc04406) | -
anteisoheptadecanoyl-Diacylglycerol kinase | ATP + 1,2-Dianteisoheptadecanoyl-sn-glycerol <=> ADP + 1,2-dianteisoheptadecanoyl-sn-glycerol 3-phosphate | cytosol | 2.7.1.107 | smc04213 or smc04213 | -
FACOAL170(ISO) | CoA + H+ + ATP + fa11 => PPi + AMP + fa11coa | cytosol | 6.2.1.3 | (smc00592 or smc02162 or smc00965 or smc00261) or ((smc00592 or smc02162 or smc00965 or smc00261)) | -
isoheptadecanoyl-glycerol-3-phosphate O-acyltransferase | Glycerol-3-phosphate + fa11coa => CoA + 1-isoheptadecanoyl-sn-glycerol 3-phosphate | cytosol | 2.3.1.15 | (smc01362 and smc01784) or ((smc01362 and smc01784)) | -
isoheptadecanoyl-1-acylglycerol-3-phosphate O-acyltransferase | fa11coa + 1-isoheptadecanoyl-sn-glycerol 3-phosphate => CoA + 1,2-diisoheptadecanoyl-sn-glycerol 3-phosphate | cytosol | 2.3.1.51 | (smc02158 or smc01116) or ((smc02158 or smc01116)) | -
isoheptadecanoyl-phosphatidate cytidylyltransferase | CTP + 1,2-diisoheptadecanoyl-sn-glycerol 3-phosphate <=> PPi + CDP-1,2-diisoheptadecanoylglycerol | cytosol | 2.7.7.41 | (smc02157 or smc02096) or ((smc02157 or smc02096)) | -
isoheptadecanoyl-CDPdiacylglycerol-serine O-phosphatidyltransferase | L-Serine + CDP-1,2-diisoheptadecanoylglycerol => H+ + CMP + Diisoheptadecanoylphosphatidylserine | cytosol | 2.7.8.8 | smc00552 or (smc00552 or (Annotated_BL225C.CDS.4598)) | -
isoheptadecanoyl-phosphatidylserine decarboxylase | 2 H+ + Diisoheptadecanoylphosphatidylserine <=> CO2 + Diisoheptadecanoylphosphatidylethanolamine | cytosol | 4.1.1.65 | smc00551 or (smc00551) | -
isoheptadecanoyl-CDPdiacylglycerol:sn-glycerol-3-phosphate 3-phosphatidyltransferase | Glycerol-3-phosphate + CDP-1,2-diisoheptadecanoylglycerol <=> CMP + Diisoheptadecanoylphosphatidylglycerophosphate | cytosol | 2.7.8.5 | (smc02159 or smc00601) or ((smc02159 or smc00601)) | -
isoheptadecanoyl-Phosphatidylglycerophosphate phosphohydrolase | H2O + Diisoheptadecanoylphosphatidylglycerophosphate => H+ + Phosphate + Diisoheptadecanoylphosphatidylglycerol | cytosol | 3.1.3.27 | smc04406 or (smc04406) | -
isoheptadecanoyl-Diacylglycerol kinase | ATP + 1,2-Diisoheptadecanoyl-sn-glycerol <=> ADP + 1,2-diisoheptadecanoyl-sn-glycerol 3-phosphate | cytosol | 2.7.1.107 | smc04213 or smc04213 | -
MECDPDH | NADH + H+ + 2-C-methyl-D-erythritol2-4-cyclodiphosphate => NAD + H2O + 1-Hydroxy-2-methyl-2-butenyl 4-diphosphate | cytosol | - | smc03888 or (smc03888) | -
DNA synthesis | 100 H2O + 100 ATP + 18.95 dATP + 31.05 dGTP + 18.95 TTP + 31.05 dCTP => DNA + 100 PPi + 100 H+ + 100 Phosphate + 100 ADP | cytosol | - | (smc01231 and smc02782 and smc01567 and unknown genes and smc02802 and (smc03788 or Annotated_BL225C.CDS.11588 or smc01375) and (smc00024 or smc01910) and smc01233 and smc02069 and unknown gene and (smc03959) and smc02070 and smc01018 and smc01364 and (smc00617 or smc01167) and smc02905 and smc01461 and smc00415 and smc02496 and unknown gene and smc01878 and smc01761) or (smc01231 and smc02782 and smc01567 and unknown genes and smc02802 and (smc03788 or smc01375) and (smc00024 or smc01910) and smc01233 and smc02069 and unknown gene and (smc03959) and smc02070 and smc01018 and smc01364 and (smc00617 or smc01167) and smc02905 and smc01461 and smc00415 and smc02496 and unknown gene and smc01878 and smc01761) | -
iron (III) dicitrate transport via ABC system | 2 Citrate [extracellular space] + fe3 [extracellular space] + H2O [cytosol] + ATP [cytosol] => fe3 [cytosol] + H+ [cytosol] + Phosphate [cytosol] + ADP [cytosol] + 2 Citrate [cytosol] | several | - | Annotated_BL225C.CDS.13673 | -
Citrate oxaloacetate-lyase ((pro-3S)-CH2COO- -->acetate) | Citrate <=> Acetate + Oxaloacetate | cytosol | 4.1.3.6 | smc03793 or smc03793 | -
Nod factor backbone deacetylase | H2O + cpdNFIM4 <=> H+ + Acetate + cpdNFIM5 | cytosol | - | Annotated_BL225C.CDS.11572 | -
rhizobactin 1021 synthase | Decanoate + 2 cpdRHBC3 <=> 2 Acetate + cpdRHBC4 | cytosol | - | Annotated_BL225C.CDS.10890 | -
Nod factor acetyltransferase | Acetyl-CoA + cpdNFIM5 <=> CoA + H+ + cpdNFIM6 | cytosol | - | Annotated_BL225C.CDS.11504 | -
Nod factor acyltransferase | cpdNFIM1 + cpdNFIM6 <=> ACP + cpdNFIM7 | cytosol | - | Annotated_BL225C.CDS.11573 | -
2-methylbutanoyl-CoA:[acyl-carrier-protein] transferase | 2-Methylbutyryl-CoA + ACP => CoA + 2-methylbutyryl-ACP | cytosol | 2.3.1.0 | smc00571 or (smc00571) | -
4-methyl-3-oxo-hexanoyl-ACP:malonyl-[acyl-carrier-protein] C-acyltransferase (decarboxylating) | H+ + Malonyl-acyl-carrierprotein- + 2-methylbutyryl-ACP => CO2 + ACP + 4-methyl-3-oxo-hexanoyl-ACP | cytosol | 2.3.1.0 | ((smc01785 and (smc00574 or smc04273 or smc04275)) or smc00327) or (((smc01785 and (smc00574 or smc04273 or smc04275)) or smc00327)) | -